Pathway: Carbon metabolism - Paraburkholderia pallida
KEGG pathway ppai01200
Organism: Paraburkholderia pallida (Prokaryotes > Bacteria > Betaproteobacteria > Paraburkholderia)
The steps and any description are KEGG's general ones. This genome's genes are matched to them by orthology.
Class: Pathway map

Carbon metabolism is the most basic aspect of life. This map presents an overall view of central carbon metabolism, where the number of carbons is shown for each compound denoted by a circle, excluding a cofactor (CoA, CoM, THF, or THMPT) that is replaced by an asterisk. The map contains carbon utilization pathways of glycolysis (map00010), pentose phosphate pathway (map00030), and citrate cycle (map00020), and six known carbon fixation pathways (map00710 and map00720) as well as some pathways of methane metabolism (map00680). The six carbon fixation pathways are: (1) reductive pentose phosphate cycle (Calvin cycle) in plants and cyanobacteria that perform oxygenic photosynthesis, (2) reductive citrate cycle in photosynthetic green sulfur bacteria and some chemolithoautotrophs, (3) 3-hydroxypropionate bi-cycle in photosynthetic green nonsulfur bacteria, two variants of 4-hydroxybutyrate pathways in Crenarchaeota called (4) hydroxypropionate-hydroxybutyrate cycle and (5) dicarboxylate-hydroxybutyrate cycle, and (6) reductive acetyl-CoA pathway in methanogenic bacteria.

Pentose phosphate pathway (Pentose phosphate cycle) (module M00004, complete in this genome)
1. beta-D-Glucose 6-phosphate => D-Glucono-1,5-lactone 6-phosphate. beta-D-Glucose 6-phosphate + NADP+ <=> D-Glucono-1,5-lactone 6-phosphate + NADPH + H+ (R02736, EC 1.1.1.363, 1.1.1.49). Catalysed by glucose-6-phosphate 1-dehydrogenase: zwf (E1956_06910), zwf (E1956_17595), E1956_27670, zwf (E1956_38290). Alternatively: beta-D-Glucose 6-phosphate + NAD+ <=> D-Glucono-1,5-lactone 6-phosphate + NADH + H+ (R10907, EC 1.1.1.363). Catalysed by glucose-6-phosphate 1-dehydrogenase: zwf, E1956_27670.
2. D-Glucono-1,5-lactone 6-phosphate => 6-Phospho-D-gluconate. D-Glucono-1,5-lactone 6-phosphate + H2O <=> 6-Phospho-D-gluconate (R02035, EC 3.1.1.31). Catalysed by 6-phosphogluconolactonase: pgl (E1956_06905); 6-phosphogluconolactonase: E1956_13660, E1956_19575, E1956_38225, E1956_38890.
3. 6-Phospho-D-gluconate => D-Ribulose 5-phosphate. 6-Phospho-D-gluconate + NADP+ <=> D-Ribulose 5-phosphate + CO2 + NADPH + H+ (R01528, EC 1.1.1.44). Catalysed by 6-phosphogluconate dehydrogenase: gndA (E1956_25615). Alternatively: 6-Phospho-D-gluconate + NAD+ <=> D-Ribulose 5-phosphate + CO2 + NADH + H+ (R10221, EC 1.1.1.343). Catalysed by 6-phosphogluconate dehydrogenase: gndA.
4. D-Ribulose 5-phosphate <=> D-Xylulose 5-phosphate (R01529, EC 5.1.3.1). Catalysed by ribulose-phosphate 3-epimerase: E1956_04975.
5. From the product of step 3: D-Ribulose 5-phosphate <=> D-Ribose 5-phosphate. D-Ribose 5-phosphate <=> D-Ribulose 5-phosphate (R01056, EC 5.3.1.6). Catalysed by ribose 5-phosphate isomerase A: rpiA (E1956_09500).
6. D-Ribose 5-phosphate + D-Xylulose 5-phosphate <=> Sedoheptulose 7-phosphate + D-Glyceraldehyde 3-phosphate. Sedoheptulose 7-phosphate + D-Glyceraldehyde 3-phosphate <=> D-Ribose 5-phosphate + D-Xylulose 5-phosphate (R01641, EC 2.2.1.1). Catalysed by transketolase: tkt (E1956_00850), tkt (E1956_17910), E1956_34155, E1956_34160, tkt (E1956_34180).
7. Sedoheptulose 7-phosphate + D-Glyceraldehyde 3-phosphate <=> D-Erythrose 4-phosphate + D-Fructose 6-phosphate (R08575, EC 2.2.1.2). Catalysed by transaldolase: tal (E1956_13730).
8. D-Erythrose 4-phosphate + D-Xylulose 5-phosphate <=> D-Fructose 6-phosphate + D-Glyceraldehyde 3-phosphate. D-Fructose 6-phosphate + D-Glyceraldehyde 3-phosphate <=> D-Erythrose 4-phosphate + D-Xylulose 5-phosphate (R01067, EC 2.2.1.1). Catalysed by transketolase: tkt, E1956_34155, E1956_34160.
9. D-Fructose 6-phosphate <=> alpha-D-Glucose 6-phosphate. alpha-D-Glucose 6-phosphate <=> D-Fructose 6-phosphate (R13199, EC 5.3.1.9). Catalysed by glucose-6-phosphate isomerase: E1956_10370.
10. alpha-D-Glucose 6-phosphate <=> beta-D-Glucose 6-phosphate (R02739, EC 5.3.1.9). Catalysed by glucose-6-phosphate isomerase: E1956_10370.

Citrate cycle (TCA cycle, Krebs cycle) (module M00009, complete in this genome)
1. Acetyl-CoA + Oxaloacetate <=> Citrate. Citrate + CoA <=> Acetyl-CoA + H2O + Oxaloacetate (R00351, EC 2.3.3.1, 2.3.3.5). Catalysed by citrate synthase: E1956_06355, E1956_08685, E1956_10740, gltA (E1956_18080), gltA (E1956_26570), E1956_44105; 2-methylcitrate synthase: prpC (E1956_22760).
2. Citrate => Isocitrate. Citrate <=> cis-Aconitate + H2O (R01325, EC 4.2.1.3). Catalysed by aconitate hydratase: acnA (E1956_26515), acnA (E1956_38230); aconitate hydratase 2 / 2-methylisocitrate dehydratase: acnB (E1956_38355). Then: Isocitrate <=> cis-Aconitate + H2O (R01900, EC 4.2.1.3). Catalysed by aconitate hydratase: acnA; aconitate hydratase 2 / 2-methylisocitrate dehydratase: acnB. Alternatively: Citrate <=> Isocitrate (R01324, EC 4.2.1.3). Catalysed by aconitate hydratase: acnA; aconitate hydratase 2 / 2-methylisocitrate dehydratase: acnB.
3. Isocitrate => 2-Oxoglutarate. Isocitrate + NADP+ <=> Oxalosuccinate + NADPH + H+ (R01899, EC 1.1.1.42). Catalysed by isocitrate dehydrogenase: E1956_06435, E1956_39855. Then: Oxalosuccinate <=> 2-Oxoglutarate + CO2 (R00268, EC 1.1.1.42). Catalysed by isocitrate dehydrogenase: E1956_06435, E1956_39855. Alternatively: Isocitrate + NADP+ <=> 2-Oxoglutarate + CO2 + NADPH + H+ (R00267, EC 1.1.1.42). Catalysed by isocitrate dehydrogenase: E1956_06435, E1956_39855.
4. 2-Oxoglutarate + Enzyme N6-(lipoyl)lysine => [Dihydrolipoyllysine-residue succinyltransferase] S-succinyldihydrolipoyllysine. 2-Oxoglutarate + Thiamin diphosphate <=> 3-Carboxy-1-hydroxypropyl-ThPP + CO2 (R00621, EC 1.2.4.2). Catalysed by 2-oxoglutarate dehydrogenase E1 component: E1956_09270, E1956_22160. Then: 3-Carboxy-1-hydroxypropyl-ThPP + Enzyme N6-(lipoyl)lysine <=> [Dihydrolipoyllysine-residue succinyltransferase] S-succinyldihydrolipoyllysine + Thiamin diphosphate (R03316, EC 1.2.4.2). Catalysed by 2-oxoglutarate dehydrogenase E1 component: E1956_09270, E1956_22160. Alternatively: 2-Oxoglutarate + Enzyme N6-(lipoyl)lysine <=> [Dihydrolipoyllysine-residue succinyltransferase] S-succinyldihydrolipoyllysine + CO2 (R01700, EC 1.2.4.2). Catalysed by 2-oxoglutarate dehydrogenase E1 component: E1956_09270, E1956_22160.
5. [Dihydrolipoyllysine-residue succinyltransferase] S-succinyldihydrolipoyllysine => Succinyl-CoA + Enzyme N6-(dihydrolipoyl)lysine. Succinyl-CoA + Enzyme N6-(dihydrolipoyl)lysine <=> CoA + [Dihydrolipoyllysine-residue succinyltransferase] S-succinyldihydrolipoyllysine (R02570, EC 2.3.1.61). Catalysed by 2-oxoglutarate dehydrogenase E2 component (dihydrolipoamide succinyltransferase): odhB (E1956_09275).
6. Enzyme N6-(dihydrolipoyl)lysine => Enzyme N6-(lipoyl)lysine. Enzyme N6-(dihydrolipoyl)lysine + NAD+ <=> Enzyme N6-(lipoyl)lysine + NADH + H+ (R07618, EC 1.8.1.4). Catalysed by dihydrolipoyl dehydrogenase: lpdA (E1956_09280), lpdA (E1956_12130), lpdA (E1956_17485), E1956_31210.
7. Succinyl-CoA <=> Succinate. ATP + Succinate + CoA <=> ADP + Orthophosphate + Succinyl-CoA (R00405, EC 6.2.1.5). Catalysed by succinyl-CoA synthetase alpha subunit: sucD (E1956_05830); succinyl-CoA synthetase beta subunit: sucC (E1956_05825). Alternatively: Succinyl-CoA + Acetate <=> Acetyl-CoA + Succinate (R10343, EC 2.8.3.18). Catalysed by succinyl-CoA:acetate CoA-transferase: E1956_23200, E1956_41735.
8. Succinate <=> Fumarate. Quinone + Succinate <=> Hydroquinone + Fumarate (R02164, EC 1.3.5.1). Catalysed by succinate dehydrogenase flavoprotein subunit: E1956_26555; succinate dehydrogenase iron-sulfur subunit: E1956_26560; succinate dehydrogenase cytochrome b subunit: sdhC (E1956_26545); succinate dehydrogenase membrane anchor subunit: sdhD (E1956_26550).
9. Fumarate <=> (S)-Malate. (S)-Malate <=> Fumarate + H2O (R01082, EC 4.2.1.2). Catalysed by fumarate hydratase, class I: E1956_08465; fumarate hydratase, class II: fumC (E1956_07675).
10. (S)-Malate <=> Oxaloacetate. (S)-Malate + NAD+ <=> Oxaloacetate + NADH + H+ (R00342, EC 1.1.1.37). Catalysed by malate dehydrogenase: E1956_26535, E1956_42405.

Methylcitrate cycle (module M00982, complete in this genome)
1. Oxaloacetate + Propanoyl-CoA <=> 2-Methylcitrate. 2-Methylcitrate + CoA <=> Propanoyl-CoA + Oxaloacetate + H2O (R00931, EC 2.3.3.5). Catalysed by 2-methylcitrate synthase: prpC.
2. 2-Methylcitrate => 2-Methyl-trans-aconitate. 2-Methylcitrate <=> 2-Methyl-trans-aconitate + H2O (R11263, EC 4.2.1.117). Catalysed by 2-methylcitrate dehydratase (2-methyl-trans-aconitate forming): acnD (E1956_22765).
3. 2-Methyl-trans-aconitate <=> (Z)-But-2-ene-1,2,3-tricarboxylate (R11264, EC 5.3.3.-). Catalysed by 2-methylaconitate isomerase: prpF (E1956_22775).
  Alternative to steps 2-3: 2-Methylcitrate => (Z)-But-2-ene-1,2,3-tricarboxylate. 2-Methylcitrate <=> (Z)-But-2-ene-1,2,3-tricarboxylate + H2O (R04424, EC 4.2.1.79). Catalysed by 2-methylcitrate dehydratase: E1956_26520.
4. (Z)-But-2-ene-1,2,3-tricarboxylate <=> (2S,3R)-3-Hydroxybutane-1,2,3-tricarboxylate. (2S,3R)-3-Hydroxybutane-1,2,3-tricarboxylate <=> (Z)-But-2-ene-1,2,3-tricarboxylate + H2O (R04425, EC 4.2.1.99). Catalysed by aconitate hydratase 2 / 2-methylisocitrate dehydratase: acnB; aconitate hydratase A / 2-methylisocitrate dehydratase: acnA.
5. (2S,3R)-3-Hydroxybutane-1,2,3-tricarboxylate <=> Succinate. (2S,3R)-3-Hydroxybutane-1,2,3-tricarboxylate <=> Pyruvate + Succinate (R00409, EC 4.1.3.30). Catalysed by isocitrate/methylisocitrate lyase: aceA (E1956_11575), E1956_35800; methylisocitrate lyase: prpB (E1956_22755).
6. Succinate <=> Fumarate. Reaction R02164 (E1956_26555, E1956_26560, sdhC, sdhD), as in step 8 of module M00009.
7. Fumarate <=> (S)-Malate. Reaction R01082 (E1956_08465, fumC), as in step 9 of module M00009.
8. (S)-Malate <=> Oxaloacetate. Reaction R00342 (E1956_26535, E1956_42405), as in step 10 of module M00009.

Glycolysis, core module involving three-carbon compounds (module M00002, complete in this genome)
1. Glycerone phosphate <=> D-Glyceraldehyde 3-phosphate. D-Glyceraldehyde 3-phosphate <=> Glycerone phosphate (R01015, EC 5.3.1.1). Catalysed by triosephosphate isomerase (TIM): E1956_13280.
2. D-Glyceraldehyde 3-phosphate <=> 3-Phospho-D-glyceroyl phosphate. D-Glyceraldehyde 3-phosphate + Orthophosphate + NAD+ <=> 3-Phospho-D-glyceroyl phosphate + NADH + H+ (R01061, EC 1.2.1.12). Catalysed by glyceraldehyde 3-phosphate dehydrogenase (phosphorylating): gap (E1956_00845).
3. 3-Phospho-D-glyceroyl phosphate <=> 3-Phospho-D-glycerate. ATP + 3-Phospho-D-glycerate <=> ADP + 3-Phospho-D-glyceroyl phosphate (R01512, EC 2.7.2.3). Catalysed by phosphoglycerate kinase: E1956_05885.
4. 3-Phospho-D-glycerate <=> 2-Phospho-D-glycerate. 2-Phospho-D-glycerate <=> 3-Phospho-D-glycerate (R01518, EC 5.4.2.11). Catalysed by 2,3-bisphosphoglycerate-dependent phosphoglycerate mutase: gpmA (E1956_01580); 2,3-bisphosphoglycerate-dependent phosphoglycerate mutase: E1956_00615.
5. 2-Phospho-D-glycerate <=> Phosphoenolpyruvate. 2-Phospho-D-glycerate <=> Phosphoenolpyruvate + H2O (R00658, EC 4.2.1.11). Catalysed by enolase 1/2/3: E1956_11980.
6. Phosphoenolpyruvate => Pyruvate. ATP + Pyruvate <=> ADP + Phosphoenolpyruvate (R00200, EC 2.7.1.40). Catalysed by pyruvate kinase: pyk (E1956_05895), pyk (E1956_37510).

Glyoxylate cycle (module M00012, complete in this genome)
1. Acetyl-CoA + Oxaloacetate <=> Citrate. Reaction R00351 (E1956_06355, E1956_08685, E1956_10740, gltA, E1956_44105, prpC), as in step 1 of module M00009.
2. Citrate => cis-Aconitate. Reaction R01325 (acnA, acnB), as in step 2 of module M00009.
3. cis-Aconitate => Isocitrate. Reaction R01900 (acnA, acnB), as in step 2 of module M00009.
4. Isocitrate => Glyoxylate. Isocitrate <=> Succinate + Glyoxylate (R00479, EC 4.1.3.1). Catalysed by isocitrate/methylisocitrate lyase: aceA, E1956_35800.
5. Acetyl-CoA + Glyoxylate => (S)-Malate. (S)-Malate + CoA <=> Acetyl-CoA + H2O + Glyoxylate (R00472, EC 2.3.3.9). Catalysed by malate synthase: E1956_11595, E1956_40560. Alternatively: L-Malyl-CoA <=> Acetyl-CoA + Glyoxylate (R00473, EC 4.1.3.24). Catalysed by malyl-CoA/(S)-citramalyl-CoA lyase: E1956_20570. Then: L-Malyl-CoA + H2O <=> (S)-Malate + CoA (R10612). No gene is listed for this reaction.
6. (S)-Malate <=> Oxaloacetate. Reaction R00342 (E1956_26535, E1956_42405), as in step 10 of module M00009.

Entner-Doudoroff pathway, glucose-6P => glyceraldehyde-3P + pyruvate (module M00008, complete in this genome)
1. beta-D-Glucose 6-phosphate => D-Glucono-1,5-lactone 6-phosphate. Reaction R02736 (zwf, E1956_27670), as in step 1 of module M00004.
2. D-Glucono-1,5-lactone 6-phosphate => 6-Phospho-D-gluconate. Reaction R02035 (pgl, E1956_13660, E1956_19575, E1956_38225, E1956_38890), as in step 2 of module M00004.
3. 6-Phospho-D-gluconate => 2-Dehydro-3-deoxy-6-phospho-D-gluconate. 6-Phospho-D-gluconate <=> 2-Dehydro-3-deoxy-6-phospho-D-gluconate + H2O (R02036, EC 4.2.1.12). Catalysed by phosphogluconate dehydratase: E1956_00760.
4. 2-Dehydro-3-deoxy-6-phospho-D-gluconate <=> D-Glyceraldehyde 3-phosphate + Pyruvate (R05605, EC 4.1.2.14). Catalysed by 2-dehydro-3-deoxyphosphogluconate aldolase / (4S)-4-hydroxy-2-oxoglutarate aldolase: eda (E1956_00755).

Glycine cleavage system (module M00621, complete in this genome)
1. Glycine + Lipoylprotein <=> [Protein]-S8-aminomethyldihydrolipoyllysine + CO2 (R03425, EC 1.4.4.2). Catalysed by glycine cleavage system P protein (glycine dehydrogenase): gcvP (E1956_03230).
2. [Protein]-S8-aminomethyldihydrolipoyllysine + Tetrahydrofolate <=> Dihydrolipoylprotein + 5,10-Methylenetetrahydrofolate + Ammonia (R04125, EC 2.1.2.10). Catalysed by glycine cleavage system T protein (aminomethyltransferase): gcvT (E1956_03240), E1956_20375, E1956_20665.
3. Dihydrolipoylprotein => Lipoylprotein. Dihydrolipoylprotein + NAD+ <=> Lipoylprotein + NADH + H+ (R03815, EC 1.8.1.4). Catalysed by dihydrolipoyl dehydrogenase: lpdA, E1956_31210.
4. From the substrate of step 2: Glycine + Tetrahydrofolate => Ammonia + 5,10-Methylenetetrahydrofolate. Glycine + Tetrahydrofolate + NAD+ <=> 5,10-Methylenetetrahydrofolate + Ammonia + CO2 + NADH + H+ (R01221, EC 1.4.1.27). Catalysed by glycine cleavage system P protein (glycine dehydrogenase): gcvP; dihydrolipoyl dehydrogenase: lpdA, E1956_31210; glycine cleavage system T protein (aminomethyltransferase): gcvT, E1956_20375, E1956_20665; glycine cleavage system H protein: gcvH (E1956_03235).

Serine biosynthesis, glycerate-3P => serine (module M00020, complete in this genome)
1. 3-Phospho-D-glycerate => 3-Phosphonooxypyruvate. 3-Phospho-D-glycerate + NAD+ <=> 3-Phosphonooxypyruvate + NADH + H+ (R01513, EC 1.1.1.95). Catalysed by D-3-phosphoglycerate dehydrogenase / 2-oxoglutarate reductase: E1956_02650, E1956_37375, E1956_40485.
2. 3-Phosphonooxypyruvate => O-Phospho-L-serine. O-Phospho-L-serine + 2-Oxoglutarate <=> 3-Phosphonooxypyruvate + L-Glutamate (R04173, EC 2.6.1.52). Catalysed by phosphoserine aminotransferase: serC (E1956_07385), serC (E1956_16305).
3. O-Phospho-L-serine => L-Serine. O-Phospho-L-serine + H2O <=> L-Serine + Orthophosphate (R00582, EC 3.1.3.3). Catalysed by phosphoserine phosphatase: serB (E1956_10180).

Cysteine biosynthesis, serine => cysteine (module M00021, complete in this genome)
1. L-Serine => O-Acetyl-L-serine. L-Serine + Acetyl-CoA <=> O-Acetyl-L-serine + CoA (R00586, EC 2.3.1.30). Catalysed by serine O-acetyltransferase: cysE (E1956_11750), E1956_19850, E1956_40450.
2. O-Acetyl-L-serine + Hydrogen sulfide => L-Cysteine. O-Acetyl-L-serine + Hydrogen sulfide <=> L-Cysteine + Acetate (R00897, EC 2.5.1.47). Catalysed by cysteine synthase: E1956_28465.

Phosphate acetyltransferase-acetate kinase pathway, acetyl-CoA => acetate (module M00579, complete in this genome)
1. Acetyl-CoA <=> Acetyl phosphate. Acetyl-CoA + Orthophosphate <=> CoA + Acetyl phosphate (R00230, EC 2.3.1.8). Catalysed by phosphate acetyltransferase: E1956_01895, pta (E1956_27835).
2. Acetyl phosphate <=> Acetate. ATP + Acetate <=> ADP + Acetyl phosphate (R00315, EC 2.7.2.1). Catalysed by acetate kinase: E1956_01900.

Reductive pentose phosphate cycle (Calvin cycle) (module M00165, partly present)
1. CO2 + D-Ribulose 1,5-bisphosphate => 3-Phospho-D-glycerate. Reaction R00024. No gene is listed for this step.
2. 3-Phospho-D-glycerate <=> 3-Phospho-D-glyceroyl phosphate. Reaction R01512 (E1956_05885), as in step 3 of module M00002.
3. 3-Phospho-D-glyceroyl phosphate <=> D-Glyceraldehyde 3-phosphate. Reaction R01061 (gap), as in step 2 of module M00002.
4. D-Glyceraldehyde 3-phosphate <=> Glycerone phosphate. Reaction R01015 (E1956_13280), as in step 1 of module M00002.
5. D-Glyceraldehyde 3-phosphate + Glycerone phosphate <=> D-Fructose 1,6-bisphosphate. D-Fructose 1,6-bisphosphate <=> Glycerone phosphate + D-Glyceraldehyde 3-phosphate (R01068, EC 4.1.2.13). Catalysed by fructose-bisphosphate aldolase, class I: E1956_19155; fructose-bisphosphate aldolase, class II: E1956_05900.
6. D-Fructose 1,6-bisphosphate => D-Fructose 6-phosphate. D-Fructose 1,6-bisphosphate + H2O <=> D-Fructose 6-phosphate + Orthophosphate (R00762, EC 3.1.3.11). Catalysed by fructose-1,6-bisphosphatase I: E1956_07220, E1956_20425.
7. D-Fructose 6-phosphate + D-Glyceraldehyde 3-phosphate <=> D-Erythrose 4-phosphate + D-Xylulose 5-phosphate. Reaction R01067 (tkt, E1956_34155, E1956_34160), as in step 8 of module M00004.
8. D-Erythrose 4-phosphate + Glycerone phosphate => Sedoheptulose 1,7-bisphosphate. Sedoheptulose 1,7-bisphosphate <=> Glycerone phosphate + D-Erythrose 4-phosphate (R01829, EC 4.1.2.13). Catalysed by fructose-bisphosphate aldolase, class I: E1956_19155; fructose-bisphosphate aldolase, class II: E1956_05900.
9. From the product of step 7: D-Erythrose 4-phosphate + D-Fructose 6-phosphate <=> Sedoheptulose 7-phosphate + D-Glyceraldehyde 3-phosphate. Reaction R08575 (tal), as in step 7 of module M00004.
10. From the product of step 8: Sedoheptulose 1,7-bisphosphate => Sedoheptulose 7-phosphate. Reaction R01845. No gene is listed for this step.
11. Sedoheptulose 7-phosphate + D-Glyceraldehyde 3-phosphate <=> D-Ribose 5-phosphate + D-Xylulose 5-phosphate. Reaction R01641 (tkt, E1956_34155, E1956_34160), as in step 6 of module M00004.
12. D-Ribose 5-phosphate <=> D-Ribulose 5-phosphate. Reaction R01056 (rpiA), as in step 5 of module M00004.
13. From the product of step 11: D-Xylulose 5-phosphate <=> D-Ribulose 5-phosphate. Reaction R01529 (E1956_04975), as in step 4 of module M00004.
14. D-Ribulose 5-phosphate => D-Ribulose 1,5-bisphosphate. ATP + D-Ribulose 5-phosphate <=> ADP + D-Ribulose 1,5-bisphosphate (R01523, EC 2.7.1.19). Catalysed by phosphoribulokinase: E1956_20420.

Glycolysis (Embden-Meyerhof pathway), glucose => pyruvate (module M00001, partly present)
1. alpha-D-Glucose => alpha-D-Glucose 6-phosphate. ATP + alpha-D-Glucose <=> ADP + alpha-D-Glucose 6-phosphate (R01786, EC 2.7.1.2). Catalysed by glucokinase: E1956_06900. Alternatively: Polyphosphate + alpha-D-Glucose <=> Polyphosphate + alpha-D-Glucose 6-phosphate (R02189, EC 2.7.1.63). Catalysed by polyphosphate glucokinase: E1956_27665.
2. alpha-D-Glucose 6-phosphate <=> D-Fructose 6-phosphate. Reaction R13199 (E1956_10370), as in step 9 of module M00004.
3. D-Fructose 6-phosphate => D-Fructose 1,6-bisphosphate. Reaction R00756 or R05805. No gene is listed for this step.
4. D-Fructose 1,6-bisphosphate <=> Glycerone phosphate + D-Glyceraldehyde 3-phosphate. Reaction R01068 (E1956_19155, E1956_05900), as in step 5 of module M00165.
5. Glycerone phosphate <=> D-Glyceraldehyde 3-phosphate. Reaction R01015 (E1956_13280), as in step 1 of module M00002.
6. D-Glyceraldehyde 3-phosphate <=> 3-Phospho-D-glyceroyl phosphate. Reaction R01061 (gap), as in step 2 of module M00002.
7. 3-Phospho-D-glyceroyl phosphate <=> 3-Phospho-D-glycerate. Reaction R01512 (E1956_05885), as in step 3 of module M00002.
8. 3-Phospho-D-glycerate <=> 2-Phospho-D-glycerate. Reaction R01518 (gpmA, E1956_00615), as in step 4 of module M00002.
9. 2-Phospho-D-glycerate <=> Phosphoenolpyruvate. Reaction R00658 (E1956_11980), as in step 5 of module M00002.
10. Phosphoenolpyruvate => Pyruvate. Reaction R00200 (pyk), as in step 6 of module M00002.

Formaldehyde assimilation, serine pathway (module M00346, partly present)
1. Glycine => L-Serine. 5,10-Methylenetetrahydrofolate + Glycine + H2O <=> Tetrahydrofolate + L-Serine (R00945, EC 2.1.2.1). Catalysed by glycine hydroxymethyltransferase: E1956_06190, E1956_19005, E1956_20540, E1956_31545.
2. L-Serine => Hydroxypyruvate. L-Serine + Glyoxylate <=> Hydroxypyruvate + Glycine (R00588, EC 2.6.1.45). Catalysed by alanine-glyoxylate transaminase / serine-glyoxylate transaminase / serine-pyruvate transaminase: E1956_20545, E1956_37015.
3. Hydroxypyruvate => D-Glycerate. D-Glycerate + NAD+ <=> Hydroxypyruvate + NADH + H+ (R01388, EC 1.1.1.29). Catalysed by glycerate dehydrogenase: E1956_20550, E1956_21070, E1956_34185.
4. D-Glycerate => 2-Phospho-D-glycerate. Reaction R08572. No gene is listed for this step.
5. 2-Phospho-D-glycerate <=> Phosphoenolpyruvate. Reaction R00658 (E1956_11980), as in step 5 of module M00002.
6. Phosphoenolpyruvate => Oxaloacetate. Orthophosphate + Oxaloacetate <=> H2O + Phosphoenolpyruvate + CO2 (R00345, EC 4.1.1.31). Catalysed by phosphoenolpyruvate carboxylase: E1956_14365, E1956_20565.
7. Oxaloacetate <=> (S)-Malate. Reaction R00342 (E1956_26535, E1956_42405), as in step 10 of module M00009.
8. (S)-Malate => L-Malyl-CoA. ATP + (S)-Malate + CoA <=> ADP + Orthophosphate + L-Malyl-CoA (R01256, EC 6.2.1.9). Catalysed by malate-CoA ligase subunit alpha: sucD (E1956_20560); malate-CoA ligase subunit beta: E1956_20555.
9. L-Malyl-CoA <=> Glyoxylate. Reaction R00473 (E1956_20570), as in step 5 of module M00012.
10. Glyoxylate => Glycine. Reaction R00588 (E1956_20545, E1956_37015), as in step 2 of module M00346.

Reductive citrate cycle (Arnon-Buchanan cycle) (module M00173, partly present)
1. Acetyl-CoA <=> Pyruvate. Reaction R01196 or R10866. No gene is listed for this step.
2. Pyruvate => Phosphoenolpyruvate. ATP + Pyruvate + H2O <=> AMP + Phosphoenolpyruvate + Orthophosphate (R00199, EC 2.7.9.2). Catalysed by pyruvate, water dikinase: ppsA (E1956_11345).
3. Phosphoenolpyruvate => Oxaloacetate. Reaction R00345 (E1956_14365, E1956_20565), as in step 6 of module M00346.
  Alternative to steps 2-3: Pyruvate => Oxaloacetate. ATP + Pyruvate + HCO3- <=> ADP + Orthophosphate + Oxaloacetate (R00344, EC 6.4.1.1). Catalysed by pyruvate carboxylase: E1956_21785.
4. Oxaloacetate <=> (S)-Malate. Reaction R00342 (E1956_26535, E1956_42405), as in step 10 of module M00009.
5. (S)-Malate <=> Fumarate. Reaction R01082 (E1956_08465, fumC), as in step 9 of module M00009.
6. Fumarate <=> Succinate. Reaction R02164 (E1956_26555, E1956_26560, sdhC, sdhD), as in step 8 of module M00009.
7. Succinate <=> Succinyl-CoA. Reaction R00405 (sucD, sucC), as in step 7 of module M00009.
8. Succinyl-CoA <=> 2-Oxoglutarate. Reaction R01197. No gene is listed for this step.
9. 2-Oxoglutarate <=> Isocitrate. Reaction R00267 (E1956_06435, E1956_39855), as in step 3 of module M00009.
10. Isocitrate => cis-Aconitate. Reaction R01900 (acnA, acnB), as in step 2 of module M00009.
11. cis-Aconitate => Citrate. Reaction R01325 (acnA, acnB), as in step 2 of module M00009.
12. Citrate => (3S)-Citryl-CoA. Reaction R01322. No gene is listed for this step.
13. (3S)-Citryl-CoA => Oxaloacetate + Acetyl-CoA. Reaction R00354. No gene is listed for this step.

Photorespiration (module M00532, partly present)
1. D-Ribulose 1,5-bisphosphate => 2-Phosphoglycolate + 3-Phospho-D-glycerate. Reaction R03140. No gene is listed for this step.
2. 2-Phosphoglycolate => Glycolate. Reaction R01334. No gene is listed for this step.
3. Glycolate + Oxygen => Glyoxylate + Hydrogen peroxide. Reaction R00475. No gene is listed for this step.
4. Hydrogen peroxide => Oxygen. 2 Hydrogen peroxide <=> Oxygen + 2 H2O (R00009, EC 1.11.1.6). Catalysed by catalase: E1956_00390, E1956_17520, E1956_32915, E1956_42410.
5. From the product of step 3: Glyoxylate + L-Glutamate => 2-Oxoglutarate + Glycine. Glycine + 2-Oxoglutarate <=> Glyoxylate + L-Glutamate (R00372, EC 2.6.1.44). Catalysed by alanine-glyoxylate transaminase / serine-glyoxylate transaminase / serine-pyruvate transaminase: E1956_20545, E1956_37015.
  Alternative to step 5: Glyoxylate => Glycine. L-Alanine + Glyoxylate <=> Pyruvate + Glycine (R00369, EC 2.6.1.44). Catalysed by alanine-glyoxylate transaminase / serine-glyoxylate transaminase / serine-pyruvate transaminase: E1956_20545, E1956_37015.
6. Glycine => L-Serine. Reaction R00945 (E1956_06190, E1956_19005, E1956_20540, E1956_31545), as in step 1 of module M00346.
7. L-Serine + Glyoxylate => Hydroxypyruvate + Glycine. Reaction R00588 (E1956_20545, E1956_37015), as in step 2 of module M00346.
8. Hydroxypyruvate => D-Glycerate. Reaction R01388 (E1956_20550, E1956_21070, E1956_34185), as in step 3 of module M00346.
9. D-Glycerate => 3-Phospho-D-glycerate. Reaction R01514. No gene is listed for this step.
10. From the product of step 7: Glycine => Ammonia. Reaction R01221 (gcvP, lpdA, E1956_31210, gcvT, E1956_20375, E1956_20665, gcvH), as in step 4 of module M00621.

Further reactions
  Acetyl-CoA => Malonyl-CoA. ATP + Acetyl-CoA + HCO3- <=> ADP + Orthophosphate + Malonyl-CoA (R00742, EC 6.4.1.2). Catalysed by acetyl-CoA carboxylase, biotin carboxylase subunit: accC (E1956_05340), E1956_30725; acetyl-CoA carboxylase carboxyl transferase subunit alpha: E1956_11710; acetyl-CoA carboxylase carboxyl transferase subunit beta: E1956_26695; acetyl-CoA carboxylase biotin carboxyl carrier protein: E1956_05345, E1956_30720.
  3-Hydroxypropionyl-CoA => Propenoyl-CoA. 3-Hydroxypropionyl-CoA <=> Propenoyl-CoA + H2O (R03045, EC 4.2.1.17). Catalysed by 3-hydroxyacyl-CoA dehydrogenase / enoyl-CoA hydratase / 3-hydroxybutyryl-CoA epimerase: E1956_19320, E1956_43965.
  Propanoyl-CoA <=> L-erythro-3-Methylmalyl-CoA. Propanoyl-CoA + Glyoxylate <=> L-erythro-3-Methylmalyl-CoA (R00934, EC 4.1.3.24). Catalysed by malyl-CoA/(S)-citramalyl-CoA lyase: E1956_20570.
  3-Methylfumaryl-CoA => (3S)-Citramalyl-CoA. 3-Methylfumaryl-CoA + H2O <=> (3S)-Citramalyl-CoA (R09282, EC 4.2.1.153). Catalysed by 3-methylfumaryl-CoA hydratase: E1956_08690, E1956_32280.
  (3S)-Citramalyl-CoA <=> Acetyl-CoA + Pyruvate (R00237, EC 4.1.3.25). Catalysed by malyl-CoA/(S)-citramalyl-CoA lyase: E1956_20570.
  Crotonoyl-CoA <=> (S)-3-Hydroxybutanoyl-CoA. (S)-3-Hydroxybutanoyl-CoA <=> Crotonoyl-CoA + H2O (R03026, EC 4.2.1.150, 4.2.1.17). Catalysed by short-chain-enoyl-CoA hydratase: E1956_37030; 3-hydroxyacyl-CoA dehydrogenase / enoyl-CoA hydratase / 3-hydroxybutyryl-CoA epimerase: E1956_19320, E1956_43965.
  (S)-3-Hydroxybutanoyl-CoA <=> Acetoacetyl-CoA. (S)-3-Hydroxybutanoyl-CoA + NAD+ <=> Acetoacetyl-CoA + NADH + H+ (R01975, EC 1.1.1.35). Catalysed by 3-hydroxyacyl-CoA dehydrogenase / enoyl-CoA hydratase / 3-hydroxybutyryl-CoA epimerase: E1956_19320, E1956_43965; 3-hydroxyacyl-CoA dehydrogenase: E1956_05480, E1956_10425, E1956_18275, E1956_26400, E1956_42895.
  Acetoacetyl-CoA <=> Acetyl-CoA. 2 Acetyl-CoA <=> CoA + Acetoacetyl-CoA (R00238, EC 2.3.1.9). Catalysed by acetyl-CoA C-acetyltransferase: E1956_06970, E1956_08660, E1956_10135, E1956_10435, E1956_10620, E1956_16065, E1956_19325, E1956_28560, E1956_29330, E1956_29720, E1956_32160, E1956_33475, E1956_37160, E1956_37190, E1956_38845, E1956_40320, E1956_42900, E1956_43060, E1956_43970.
  Acetoacetyl-CoA <=> (R)-3-Hydroxybutanoyl-CoA. (R)-3-Hydroxybutanoyl-CoA + NADP+ <=> Acetoacetyl-CoA + NADPH + H+ (R01977, EC 1.1.1.36). Catalysed by acetoacetyl-CoA reductase: E1956_10140, phbB (E1956_32155), E1956_40710.
  CO2 <=> Formylmethanofuran. Formylmethanofuran + 2 Oxidized ferredoxin + H2O <=> Methanofuran + 2 Reduced ferredoxin + CO2 + 2 H+ (R03015, EC 1.2.7.12). Catalysed by formylmethanofuran dehydrogenase subunit A: E1956_20520; formylmethanofuran dehydrogenase subunit B: E1956_20515; formylmethanofuran dehydrogenase subunit C: E1956_20530.
  Formylmethanofuran => 5-Formyl-5,6,7,8-tetrahydromethanopterin. Formylmethanofuran + 5,6,7,8-Tetrahydromethanopterin <=> Methanofuran + 5-Formyl-5,6,7,8-tetrahydromethanopterin (R03390, EC 2.3.1.101). Catalysed by formylmethanofuran--tetrahydromethanopterin N-formyltransferase: fhcD (E1956_20525).
  5-Formyl-5,6,7,8-tetrahydromethanopterin <=> 5,10-Methenyltetrahydromethanopterin. 5,10-Methenyltetrahydromethanopterin + H2O <=> 5-Formyl-5,6,7,8-tetrahydromethanopterin + H+ (R03464, EC 3.5.4.27). Catalysed by methenyltetrahydromethanopterin cyclohydrolase: E1956_20450.
  Acetate => Acetyl-CoA. ATP + Acetate + CoA <=> AMP + Diphosphate + Acetyl-CoA (R00235, EC 6.2.1.1). Catalysed by acetyl-CoA synthetase: acs (E1956_20685), E1956_26320, acs (E1956_32350), E1956_40310.
  10-Formyltetrahydrofolate => 5,10-Methenyltetrahydrofolate. 5,10-Methenyltetrahydrofolate + H2O <=> 10-Formyltetrahydrofolate + H+ (R01655, EC 3.5.4.9). Catalysed by methylenetetrahydrofolate dehydrogenase (NADP+) / methenyltetrahydrofolate cyclohydrolase: folD (E1956_12155), folD (E1956_20580).
  5,10-Methenyltetrahydrofolate => 5,10-Methylenetetrahydrofolate. 5,10-Methylenetetrahydrofolate + NADP+ <=> 5,10-Methenyltetrahydrofolate + NADPH (R01220, EC 1.5.1.5). Catalysed by methylenetetrahydrofolate dehydrogenase (NADP+) / methenyltetrahydrofolate cyclohydrolase: folD.
  5,10-Methylenetetrahydrofolate => 5-Methyltetrahydrofolate. 5-Methyltetrahydrofolate + NAD+ <=> 5,10-Methylenetetrahydrofolate + NADH + H+ (R07168, EC 1.5.1.54). Catalysed by methylenetetrahydrofolate reductase (NADH): metF (E1956_03810).
  3-Oxopropanoate => Acetyl-CoA. 3-Oxopropanoate + CoA + NAD+ <=> Acetyl-CoA + CO2 + NADH + H+ (R00705, EC 1.2.1.18, 1.2.1.27). Catalysed by malonate-semialdehyde dehydrogenase (acetylating) / methylmalonate-semialdehyde dehydrogenase: E1956_21225, E1956_22145, E1956_32610.
  3-Oxopropanoate => Acetyl-CoA. 3-Oxopropanoate + CoA + NADP+ <=> Acetyl-CoA + CO2 + NADPH + H+ (R00706, EC 1.2.1.18). Catalysed by malonate-semialdehyde dehydrogenase (acetylating) / methylmalonate-semialdehyde dehydrogenase: E1956_21225, E1956_22145, E1956_32610.
  2-Dehydro-3-deoxy-D-gluconate => 2-Dehydro-3-deoxy-6-phospho-D-gluconate. ATP + 2-Dehydro-3-deoxy-D-gluconate <=> ADP + 2-Dehydro-3-deoxy-6-phospho-D-gluconate (R01541, EC 2.7.1.45). Catalysed by 2-dehydro-3-deoxygluconokinase: E1956_10165, E1956_10905.
  Glycerone => Glycerone phosphate. ATP + Glycerone <=> ADP + Glycerone phosphate (R01011, EC 2.7.1.29). Catalysed by triose/dihydroxyacetone kinase / FAD-AMP lyase (cyclizing): dhaK (E1956_24305).
  (S)-Malate <=> Pyruvate + CO2. (S)-Malate + NADP+ <=> Pyruvate + CO2 + NADPH + H+ (R00216, EC 1.1.1.40). Catalysed by malate dehydrogenase (oxaloacetate-decarboxylating)(NADP+): E1956_00875, E1956_04025, E1956_16840.
  Methane => Methanol. Methane + Oxygen + NADH + H+ <=> Methanol + NAD+ + H2O (R01142, EC 1.14.13.25). Catalysed by methane monooxygenase component C: E1956_35740.
  D-Ribose 5-phosphate <=> 5-Phospho-alpha-D-ribose 1-diphosphate. ATP + D-Ribose 5-phosphate <=> AMP + 5-Phospho-alpha-D-ribose 1-diphosphate (R01049, EC 2.7.6.1). Catalysed by ribose-phosphate pyrophosphokinase: E1956_01345.
  2-Oxoglutarate <=> L-Glutamate. L-Glutamate + NADP+ + H2O <=> 2-Oxoglutarate + Ammonia + NADPH + H+ (R00248, EC 1.4.1.3). Catalysed by glutamate dehydrogenase (NAD(P)+): E1956_00725.
  Pyruvate => Acetyl-CoA. Pyruvate + CoA + NAD+ <=> Acetyl-CoA + CO2 + NADH + H+ (R00209, EC 1.2.1.104). Catalysed by pyruvate dehydrogenase E1 component: aceE (E1956_12140), mdeB (E1956_15745); dihydrolipoyl dehydrogenase: lpdA, E1956_31210; pyruvate dehydrogenase E2 component (dihydrolipoyllysine-residue acetyltransferase): E1956_09990, aceF (E1956_12135), aceF (E1956_15750).
  Crotonoyl-CoA => Butanoyl-CoA. Butanoyl-CoA + NAD+ <=> Crotonoyl-CoA + NADH + H+ (R01171, EC 1.3.1.44). Catalysed by enoyl-[acyl-carrier protein] reductase / trans-2-enoyl-CoA reductase (NAD+): E1956_35930.
  (S)-3-Hydroxybutanoyl-CoA <=> Acetoacetyl-CoA. (S)-3-Hydroxybutanoyl-CoA + NADP+ <=> Acetoacetyl-CoA + NADPH + H+ (R01976, EC 1.1.1.157). Catalysed by 3-hydroxybutyryl-CoA dehydrogenase: E1956_12630, E1956_13130, E1956_37610, E1956_41925.
  D-Glyceraldehyde 3-phosphate => 3-Phospho-D-glycerate. D-Glyceraldehyde 3-phosphate + NADP+ + H2O <=> 3-Phospho-D-glycerate + NADPH + H+ (R01058, EC 1.2.1.9). Catalysed by glyceraldehyde-3-phosphate dehydrogenase (NADP+): E1956_38285.
  2-Oxoglutarate => Succinyl-CoA. 2-Oxoglutarate + CoA + NAD+ <=> Succinyl-CoA + CO2 + NADH + H+ (R08549, EC 1.2.1.105). Catalysed by 2-oxoglutarate dehydrogenase E1 component: E1956_09270, E1956_22160; dihydrolipoyl dehydrogenase: lpdA, E1956_31210; 2-oxoglutarate dehydrogenase E2 component (dihydrolipoamide succinyltransferase): odhB.
  alpha-D-Glucose 6-phosphate <=> beta-D-Fructose 6-phosphate (R02740, EC 5.3.1.9). Catalysed by glucose-6-phosphate isomerase: E1956_10370.
  L-Serine => Ammonia + Pyruvate. L-Serine <=> Pyruvate + Ammonia (R00220, EC 4.3.1.17, 4.3.1.19). Catalysed by L-serine dehydratase: E1956_03220, E1956_31590; threonine dehydratase: ilvA (E1956_05400), E1956_10235, ilvA (E1956_35480).
  Formylmethanofuran => Formate. Formylmethanofuran + H2O <=> Formate + Methanofuran (R08060, EC 1.2.7.12). Catalysed by formylmethanofuran dehydrogenase subunit A: E1956_20520; formylmethanofuran dehydrogenase subunit B: E1956_20515; formylmethanofuran dehydrogenase subunit C: E1956_20530.
  Formate => CO2. Formate + NAD+ <=> H+ + CO2 + NADH (R00519, EC 1.17.1.9). Catalysed by formate dehydrogenase: E1956_28050, E1956_34720; formate dehydrogenase major subunit: E1956_07330, fdnG (E1956_22410), fdnG (E1956_42230); formate dehydrogenase iron-sulfur subunit: E1956_07335, fdxH (E1956_22405), fdxH (E1956_42235); formate dehydrogenase subunit delta: E1956_07325; formate dehydrogenase subunit gamma: E1956_07340, E1956_22400, E1956_42240.
  5,10-Methylenetetrahydromethanopterin => 5,10-Methenyltetrahydromethanopterin. 5,10-Methylenetetrahydromethanopterin + NADP+ <=> 5,10-Methenyltetrahydromethanopterin + NADPH (R08059, EC 1.5.1.-). Catalysed by methylene-tetrahydromethanopterin dehydrogenase: E1956_20440.
  Dimethylamine => Methylamine. Dimethylamine + H2O + Electron-transferring flavoprotein <=> Methylamine + Formaldehyde + Reduced electron-transferring flavoprotein (R01588, EC 1.5.8.1). Catalysed by dimethylamine/trimethylamine dehydrogenase: E1956_20380.
  Trimethylamine => Dimethylamine. Trimethylamine + H2O + Electron-transferring flavoprotein <=> Dimethylamine + Formaldehyde + Reduced electron-transferring flavoprotein (R02511, EC 1.5.8.2). Catalysed by dimethylamine/trimethylamine dehydrogenase: E1956_20380.
  D-Gluconic acid => 6-Phospho-D-gluconate. ATP + D-Gluconic acid <=> ADP + 6-Phospho-D-gluconate (R01737, EC 2.7.1.12). Catalysed by gluconokinase: E1956_00745, E1956_27880.
  Formaldehyde => Formate. S-Formylglutathione + H2O <=> Formate + Glutathione (R00527, EC 3.1.2.12). Catalysed by S-formylglutathione hydrolase: fghA (E1956_06010).
  Formaldehyde => Formate. Formaldehyde + NAD+ + H2O <=> Formate + NADH + H+ (R00604, EC 1.2.1.46). Catalysed by glutathione-independent formaldehyde dehydrogenase: fdhA (E1956_31560).
  Formaldehyde => Formate. Glutathione + Formaldehyde <=> S-(Hydroxymethyl)glutathione (R06982, EC 4.4.1.22). Catalysed by S-(hydroxymethyl)glutathione synthase: gfa (E1956_27115).
  Formaldehyde => Formate. S-(Hydroxymethyl)glutathione + NAD+ <=> S-Formylglutathione + NADH + H+ (R06983, EC 1.1.1.284). Catalysed by S-(hydroxymethyl)glutathione dehydrogenase / alcohol dehydrogenase: E1956_30585, E1956_43980.
  Formaldehyde => 5,10-Methylenetetrahydromethanopterin. 5,6,7,8-Tetrahydromethanopterin + Formaldehyde <=> 5,10-Methylenetetrahydromethanopterin + H2O (R08058, EC 4.2.1.147). Catalysed by 5,6,7,8-tetrahydromethanopterin hydro-lyase: fae (E1956_20465), fae (E1956_21700), fae (E1956_35780).

Modules complete in this genome
  Serine biosynthesis, glycerate-3P => serine (M00020)
  Cysteine biosynthesis, serine => cysteine (M00021)
  Citrate cycle, first carbon oxidation, oxaloacetate => 2-oxoglutarate (M00010)
  Citrate cycle, second carbon oxidation, 2-oxoglutarate => oxaloacetate (M00011)
  Glyoxylate cycle (M00012)
  Glycolysis, core module involving three-carbon compounds (M00002)
  Pentose phosphate pathway (Pentose phosphate cycle) (M00004)
  PRPP biosynthesis, ribose-5P => PRPP (M00005)
  Pentose phosphate pathway, oxidative phase, glucose-6P => ribulose-5P (M00006)
  Pentose phosphate pathway, non-oxidative phase, fructose-6P => ribose-5P (M00007)
  Entner-Doudoroff pathway, glucose-6P => glyceraldehyde-3P + pyruvate (M00008)
  Citrate cycle (TCA cycle, Krebs cycle) (M00009)
  Glycine cleavage system (M00621)
  Phosphate acetyltransferase-acetate kinase pathway, acetyl-CoA => acetate (M00579)
  CAM (Crassulacean acid metabolism), dark (M00168)
  Pyruvate oxidation, pyruvate => acetyl-CoA (M00307)
  Methylcitrate cycle (M00982)
